One subsystem of C1M14 (sirno/niche_expansion_data), a genome-scale metabolic model of an organism or community that the file does not name: 92 reactions and 4 genes.
The model file names no subsystems; reactions are grouped by the subsystem or pathway that their identifiers have in BiGG, VMH, KEGG or MetaCyc, so a group may be only a fragment of its pathway.

reaction | equation | compartment | EC | gene rule | PMID
3 hydroxyphenylacetic acid transport via diffusion extracellular to periplasm | 3 Hydroxyphenylacetic acid [extracellular space] ⇌ 3 Hydroxyphenylacetic acid [periplasm] | several | - | SEED_fig_6666666_289154_peg_169 | -
4-hydroxy-benzyl alcohol transport via diffusion (extracellular to periplasm) | 4-Hydroxy-benzyl alcohol [extracellular space] ⇌ 4-Hydroxy-benzyl alcohol [periplasm] | several | - | SEED_fig_6666666_289154_peg_339 or SEED_fig_6666666_289154_peg_3513 | -
N-Acetyl-D-glucosamine transport via diffusion (extracellular to periplasm) | N-Acetyl-D-glucosamine [extracellular space] ⇌ N-Acetyl-D-glucosamine [periplasm] | several | - | - | -
Acetate transport via diffusion (extracellular to periplasm) | Acetate [extracellular space] ⇌ Acetate [periplasm] | several | - | SEED_fig_6666666_289154_peg_339 or SEED_fig_6666666_289154_peg_3513 | -
L-alanine transport via diffusion (extracellular to periplasm) | L-Alanine [extracellular space] ⇌ L-Alanine [periplasm] | several | - | - | -
GlcNAc-anhMurNAc transport via diffusion (extracellular to periplasm) | N-Acetyl-D-glucosamine(anhydrous)N-Acetylmuramic acid [extracellular space] ⇌ N-Acetyl-D-glucosamine(anhydrous)N-Acetylmuramic acid [periplasm] | several | - | - | -
L-arabinose transport via diffusion (extracellular to periplasm) | L-Arabinose [extracellular space] ⇌ L-Arabinose [periplasm] | several | - | - | -
Arsenite transport via diffusion (extracellular to periplasm) | Arsenite [extracellular space] ⇌ Arsenite [periplasm] | several | - | - | -
L-aspartate transport via diffusion (extracellular to periplasm) | L-Aspartate [extracellular space] ⇌ L-Aspartate [periplasm] | several | - | - | -
Butanesulfonate transport via diffusion (extracellular to periplasm) | Butanesulfonate [extracellular space] ⇌ Butanesulfonate [periplasm] | several | - | SEED_fig_6666666_289154_peg_339 or SEED_fig_6666666_289154_peg_3513 | -
Butyrate transport via diffusion (extracellular to periplasm) | Butyrate (n-C4:0) [extracellular space] ⇌ Butyrate (n-C4:0) [periplasm] | several | - | SEED_fig_6666666_289154_peg_339 or SEED_fig_6666666_289154_peg_3513 | -
Calcium (Ca+2) transport via diffusion (extracellular to periplasm) | Calcium [extracellular space] ⇌ Calcium [periplasm] | several | 3.6.3.8 | SEED_fig_6666666_289154_peg_339 or SEED_fig_6666666_289154_peg_3513 | -
Cadmium (Cd+2) transport via diffusion (extracellular to periplasm) | Cadmium [extracellular space] ⇌ Cadmium [periplasm] | several | - | SEED_fig_6666666_289154_peg_339 or SEED_fig_6666666_289154_peg_3513 | -
Choline transport via diffusion (extracellular to periplasm) | Choline [extracellular space] ⇌ Choline [periplasm] | several | - | - | -
Cellobiose transport transport via diffusion extracellular to periplasm | Cellobiose [extracellular space] ⇌ Cellobiose [periplasm] | several | - | SEED_fig_6666666_289154_peg_169 | -
Cellobiose transport via permease | Cellobiose [periplasm] → Cellobiose [cytosol] | several | - | - | -
Chloride (Cl-1) transport via diffusion (extracellular to periplasm) | Chloride [extracellular space] ⇌ Chloride [periplasm] | several | - | SEED_fig_6666666_289154_peg_339 or SEED_fig_6666666_289154_peg_3513 | -
Chloramphenicol transport via diffusion (extracellular to periplasm) | Chloramphenicol [extracellular space] ⇌ Chloramphenicol [periplasm] | several | - | - | -
CO2 transport via diffusion (extracellular to periplasm) | CO2 [extracellular space] ⇌ CO2 [periplasm] | several | - | SEED_fig_6666666_289154_peg_339 or SEED_fig_6666666_289154_peg_3513 | -
Cobalt (Co+2) transport via diffusion (extracellular to periplasm) | Co2+ [extracellular space] ⇌ Co2+ [periplasm] | several | - | SEED_fig_6666666_289154_peg_339 or SEED_fig_6666666_289154_peg_3513 | -
L-carnitine transport via diffusion (extracellular to periplasm) | L-Carnitine [extracellular space] ⇌ L-Carnitine [periplasm] | several | - | - | -
Copper (Cu+2) transport via diffusion (extracellular to periplasm) | Cu2+ [extracellular space] ⇌ Cu2+ [periplasm] | several | - | SEED_fig_6666666_289154_peg_339 or SEED_fig_6666666_289154_peg_3513 | -
Copper (Cu+1) transport via diffusion (extracellular to periplasm) | Cu+ [extracellular space] ⇌ Cu+ [periplasm] | several | - | SEED_fig_6666666_289154_peg_339 or SEED_fig_6666666_289154_peg_3513 | -
D-Alanine transport via diffusion (extracellular to periplasm) | D-Alanine [extracellular space] ⇌ D-Alanine [periplasm] | several | - | - | -
D-arabinose transport via diffusion (extracellular to periplasm) | D Arabinose [extracellular space] ⇌ D Arabinose [periplasm] | several | - | SEED_fig_6666666_289154_peg_169 | -
Decanoate transport via diffusion (extracellular to periplasm) | Decanoate (n-C10:0) [extracellular space] ⇌ Decanoate (n-C10:0) [periplasm] | several | - | - | -
Doxorubicin transport via diffusion (extracellular to periplasm) | Doxorubicin [extracellular space] ⇌ Doxorubicin [periplasm] | several | - | - | -
Deoxyribose transport via diffusion extracellular to periplasm | Deoxyribose [extracellular space] ⇌ Deoxyribose [periplasm] | several | - | - | -
Ethanolamine transport via diffusion (extracellular) | Ethanolamine [extracellular space] ⇌ Ethanolamine [periplasm] | several | - | - | -
Ethanol transport via diffusion (extracellular to periplasm) | Ethanol [extracellular space] ⇌ Ethanol [periplasm] | several | - | SEED_fig_6666666_289154_peg_339 or SEED_fig_6666666_289154_peg_3513 | -
Iron (II) transport via diffusion (extracellular to periplasm) | Fe2+ [extracellular space] ⇌ Fe2+ [periplasm] | several | - | SEED_fig_6666666_289154_peg_339 or SEED_fig_6666666_289154_peg_3513 | -
Iron (III) transport via diffusion (extracellular to periplasm) | Fe3+ [extracellular space] ⇌ Fe3+ [periplasm] | several | - | SEED_fig_6666666_289154_peg_339 or SEED_fig_6666666_289154_peg_3513 | -
Formate transport via diffusion (extracellular to periplasm) | Formate [extracellular space] ⇌ Formate [periplasm] | several | - | SEED_fig_6666666_289154_peg_339 or SEED_fig_6666666_289154_peg_3513 | -
D-fructose transport via diffusion (extracellular to periplasm) | D-Fructose [extracellular space] ⇌ D-Fructose [periplasm] | several | - | - | -
Fusidic acid transport via diffusion (extracellular to periplasm) | Fusidic acid [extracellular space] ⇌ Fusidic acid [periplasm] | several | - | - | -
Glycero-3-phosphocholine transport via diffusion (extracellular to periplasm) | Sn-Glycero-3-phosphocholine [extracellular space] ⇌ Sn-Glycero-3-phosphocholine [periplasm] | several | - | - | -
Glycero-3-phospho-1-inositol transport via diffusion (extracellular to periplasm) | Sn-Glycero-3-phospho-1-inositol [extracellular space] ⇌ Sn-Glycero-3-phospho-1-inositol [periplasm] | several | - | - | -
Glycerophosphserine transport via diffusion (extracellular to periplasm) | Glycerophosphoserine [extracellular space] ⇌ Glycerophosphoserine [periplasm] | several | - | - | -
D-galacturonate transport via diffusion (extracellular to periplasm) | D-Galacturonate [extracellular space] ⇌ D-Galacturonate [periplasm] | several | - | SEED_fig_6666666_289154_peg_339 or SEED_fig_6666666_289154_peg_3513 | -
D-glucuronat transport via diffusion (extracellular to periplasm) | D-Glucuronate [extracellular space] ⇌ D-Glucuronate [periplasm] | several | - | SEED_fig_6666666_289154_peg_339 or SEED_fig_6666666_289154_peg_3513 | -
L-glutamine transport via diffusion (extracellular to periplasm) | L-Glutamine [extracellular space] ⇌ L-Glutamine [periplasm] | several | - | - | -
Glycine betaine transport via diffusion (extracellular to periplasm) | Glycine betaine [extracellular space] ⇌ Glycine betaine [periplasm] | several | - | - | -
Glycerol-2-phosphate transport via diffusion (extracellular to periplasm) | Glycerol 2-phosphate [extracellular space] ⇌ Glycerol 2-phosphate [periplasm] | several | - | - | -
Glycerol transport via diffusion (extracellular to periplasm) | Glycerol [extracellular space] ⇌ Glycerol [periplasm] | several | - | SEED_fig_6666666_289154_peg_339 or SEED_fig_6666666_289154_peg_3513 | -
Glycine transport via diffusion (extracellular to periplasm) | Glycine [extracellular space] ⇌ Glycine [periplasm] | several | - | - | -
H2O transport via diffusion (extracellular to periplasm) | H2O [extracellular space] ⇌ H2O [periplasm] | several | - | SEED_fig_6666666_289154_peg_339 or SEED_fig_6666666_289154_peg_3513 or SEED_fig_6666666_289154_peg_3611 (can also be spontaneous) | -
Hydrogen transport via diffusion (extracellular to periplasm) | H2 [extracellular space] ⇌ H2 [periplasm] | several | - | SEED_fig_6666666_289154_peg_339 or SEED_fig_6666666_289154_peg_3513 | -
Mercury (Hg+2) transport via diffusion (extracellular to periplasm) | Hg2+ [extracellular space] ⇌ Hg2+ [periplasm] | several | - | - | -
Proton transport via diffusion (extracellular to periplasm) | H+ [extracellular space] ⇌ H+ [periplasm] | several | - | SEED_fig_6666666_289154_peg_339 or SEED_fig_6666666_289154_peg_3513 | -
Hypoxanthine transport via diffusion (extracellular to periplasm) | Hypoxanthine [extracellular space] ⇌ Hypoxanthine [periplasm] | several | - | SEED_fig_6666666_289154_peg_339 or SEED_fig_6666666_289154_peg_3513 | -
L-isoleucine transport via diffusion (extracellular to periplasm) | L-Isoleucine [extracellular space] ⇌ L-Isoleucine [periplasm] | several | - | SEED_fig_6666666_289154_peg_339 or SEED_fig_6666666_289154_peg_3513 | -
Potassium transport via diffusion (extracellular to periplasm) | Potassium [extracellular space] ⇌ Potassium [periplasm] | several | - | SEED_fig_6666666_289154_peg_339 or SEED_fig_6666666_289154_peg_3513 | -
L-alanyl-D-glutamate transport via diffusion (extracellular to periplasm) | L-alanine-D-glutamate [extracellular space] ⇌ L-alanine-D-glutamate [periplasm] | several | - | - | -
L-alanyl-L-glutamate transport via diffusion (extracellular to periplasm) | L-alanine-L-glutamate [extracellular space] ⇌ L-alanine-L-glutamate [periplasm] | several | - | - | -
L-leucine transport via diffusion (extracellular to periplasm) | L-Leucine [extracellular space] ⇌ L-Leucine [periplasm] | several | - | SEED_fig_6666666_289154_peg_339 or SEED_fig_6666666_289154_peg_3513 | -
L-lysine transport via diffusion (extracellular to periplasm) | L-Lysine [extracellular space] ⇌ L-Lysine [periplasm] | several | - | SEED_fig_6666666_289154_peg_339 or SEED_fig_6666666_289154_peg_3513 | -
Melibiose transport via diffusion (extracellular to periplasm) | Melibiose [extracellular space] ⇌ Melibiose [periplasm] | several | - | - | -
Methanol transport via diffusion (extracellular to periplasm) | Methanol [extracellular space] ⇌ Methanol [periplasm] | several | - | SEED_fig_6666666_289154_peg_339 or SEED_fig_6666666_289154_peg_3513 | -
Magnesium (Mg+2) transport via diffusion (extracellular to periplasm) | Magnesium [extracellular space] ⇌ Magnesium [periplasm] | several | - | SEED_fig_6666666_289154_peg_339 or SEED_fig_6666666_289154_peg_3513 | -
Minocycline transport via diffusion (extracellular to periplasm) | Minocycline [extracellular space] ⇌ Minocycline [periplasm] | several | - | - | -
Manganese (Mn+2) transport via diffusion (extracellular to periplasm) | Mn2+ [extracellular space] ⇌ Mn2+ [periplasm] | several | - | SEED_fig_6666666_289154_peg_339 or SEED_fig_6666666_289154_peg_3513 | -
Molybdate transport via diffusion (extracellular to periplasm) | Molybdate [extracellular space] ⇌ Molybdate [periplasm] | several | - | SEED_fig_6666666_289154_peg_339 or SEED_fig_6666666_289154_peg_3513 | -
Methanesulfonate transport via diffusion (extracellular to periplasm) | Methanesulfonate [extracellular space] ⇌ Methanesulfonate [periplasm] | several | - | SEED_fig_6666666_289154_peg_339 or SEED_fig_6666666_289154_peg_3513 | -
Sodium transport via diffusion (extracellular to periplasm) | Sodium [extracellular space] ⇌ Sodium [periplasm] | several | - | SEED_fig_6666666_289154_peg_339 or SEED_fig_6666666_289154_peg_3513 | -
Ammonia transport via diffusion (extracellular to periplasm) | Ammonium [extracellular space] ⇌ Ammonium [periplasm] | several | - | SEED_fig_6666666_289154_peg_339 or SEED_fig_6666666_289154_peg_3513 (can also be spontaneous) | -
Nickel transport via diffusion (extracellular to periplasm) | Nickel [extracellular space] ⇌ Nickel [periplasm] | several | - | SEED_fig_6666666_289154_peg_339 or SEED_fig_6666666_289154_peg_3513 | -
NMN transport via diffusion (extracellular to periplasm) | NMN [extracellular space] ⇌ NMN [periplasm] | several | - | - | -
Nitrite transport via diffusion (extracellular to periplasm) | Nitrite [extracellular space] ⇌ Nitrite [periplasm] | several | - | SEED_fig_6666666_289154_peg_339 or SEED_fig_6666666_289154_peg_3513 | -
Nitrate transport via diffusion (extracellular to periplasm) | Nitrate [extracellular space] ⇌ Nitrate [periplasm] | several | - | SEED_fig_6666666_289154_peg_339 or SEED_fig_6666666_289154_peg_3513 | -
Octanoate transport via diffusion (extracellular to periplasm) | Octanoate (n-C8:0) [extracellular space] ⇌ Octanoate (n-C8:0) [periplasm] | several | - | - | -
Phosphate transport via diffusion (extracellular to periplasm) | Phosphate [extracellular space] ⇌ Phosphate [periplasm] | several | - | SEED_fig_6666666_289154_peg_339 or SEED_fig_6666666_289154_peg_3513 | -
Propionate transport via diffusion | Propionate (n-C3:0) [extracellular space] ⇌ Propionate (n-C3:0) [periplasm] | several | - | SEED_fig_6666666_289154_peg_339 or SEED_fig_6666666_289154_peg_3513 | -
L-Prolinylglycine transport via diffusion (extracellular to periplasm) | L-Prolinylglycine [extracellular space] ⇌ L-Prolinylglycine [periplasm] | several | - | - | -
Phospho-L-serine transport via diffusion (extracellular to periplasm) | O-Phospho-L-serine [extracellular space] ⇌ O-Phospho-L-serine [periplasm] | several | - | - | -
Putrescine transport via diffusion (extracellular to periplasm) | Putrescine [extracellular space] ⇌ Putrescine [periplasm] | several | - | - | -
Pyruvate transport via diffusion (extracellular to periplasm) | Pyruvate [extracellular space] ⇌ Pyruvate [periplasm] | several | - | SEED_fig_6666666_289154_peg_339 or SEED_fig_6666666_289154_peg_3513 | -
Ribose 5-phosphate transport via diffusion (extracellular to periplasm) | Alpha-D-Ribose 5-phosphate [extracellular space] ⇌ Alpha-D-Ribose 5-phosphate [periplasm] | several | - | - | -
Raffinose transport transport via diffusion extracellular to periplasm | Raffinose [extracellular space] ⇌ Raffinose [periplasm] | several | - | SEED_fig_6666666_289154_peg_169 | -
Salmochelin SX via diffusion extracellular to periplasm | Salmochelin-SX [extracellular space] ⇌ Salmochelin-SX [periplasm] | several | - | - | -
Salicin transport transport via diffusion extracellular to periplasm | Salicin [extracellular space] ⇌ Salicin [periplasm] | several | - | SEED_fig_6666666_289154_peg_169 | -
Sulfite transport via diffusion (extracellular to periplasm) | Sulfite [extracellular space] ⇌ Sulfite [periplasm] | several | - | SEED_fig_6666666_289154_peg_339 or SEED_fig_6666666_289154_peg_3513 | -
Sulfate transport via diffusion (extracellular to periplasm) | Sulfate [extracellular space] ⇌ Sulfate [periplasm] | several | - | SEED_fig_6666666_289154_peg_339 or SEED_fig_6666666_289154_peg_3513 | -
Spermidine transport via diffusion (extracellular to periplasm) | Spermidine [extracellular space] ⇌ Spermidine [periplasm] | several | - | - | -
Sucrose transport transport via diffusion (extracellular to periplasm) | Sucrose [extracellular space] ⇌ Sucrose [periplasm] | several | - | - | -
Taurine transport via diffusion (extracellular to periplasm) | Taurine [extracellular space] ⇌ Taurine [periplasm] | several | - | SEED_fig_6666666_289154_peg_339 or SEED_fig_6666666_289154_peg_3513 | -
Trehalose transport via diffusion (extracellular to periplasm) | Trehalose [extracellular space] ⇌ Trehalose [periplasm] | several | - | - | -
Thiosulfate transport via diffusion (extracellular to periplasm) | Thiosulfate [extracellular space] ⇌ Thiosulfate [periplasm] | several | - | SEED_fig_6666666_289154_peg_339 or SEED_fig_6666666_289154_peg_3513 | -
Tetracycline transport via diffusion (extracellular to periplasm) | Tetracycline [extracellular space] ⇌ Tetracycline [periplasm] | several | - | - | -
UMP transport via diffusion (extracellular to periplasm) | UMP [extracellular space] ⇌ UMP [periplasm] | several | - | - | -
L-valine transport via diffusion (extracellular to periplasm) | L-Valine [extracellular space] ⇌ L-Valine [periplasm] | several | - | SEED_fig_6666666_289154_peg_339 or SEED_fig_6666666_289154_peg_3513 | -
D-xylose transport via diffusion (extracellular to periplasm) | D-Xylose [extracellular space] ⇌ D-Xylose [periplasm] | several | - | - | -
Zinc (Zn+2) transport via diffusion (extracellular to periplasm) | Zinc [extracellular space] ⇌ Zinc [periplasm] | several | - | SEED_fig_6666666_289154_peg_339 or SEED_fig_6666666_289154_peg_3513 | -

Subsystem: Transport, Outer Membrane Porin